A KEGG organism pathway
Organism: Triticum aestivum (bread wheat) (Eukaryotes > Plants > Monocots > Grass family) (part 10 of 18)
Genes are placed on KEGG's reference pathway by orthology. The organism may not use every step.

[Further reactions]
- Pyruvate <=> L-Cysteine. L-Cysteine + H2O <=> Hydrogen sulfide + Pyruvate + Ammonia (R00782, EC 4.4.1.13, 4.4.1.28). Catalysed by cysteine-S-conjugate beta-lyase: 123150324, 123160296, 123166424; L-cysteine desulfhydrase: 123061159, 123069953, 123078313.
- L-Cystine <=> Thiocysteine. L-Cystine + H2O <=> Pyruvate + Ammonia + Thiocysteine (R02408, EC 4.4.1.13). Catalysed by cysteine-S-conjugate beta-lyase: 123150324, 123160296, 123166424.
- L-Cysteate <=> 3-Sulfopyruvate. L-Cysteate + 2-Oxoglutarate <=> 3-Sulfopyruvate + L-Glutamate (R02433, EC 2.6.1.1). Catalysed by aspartate aminotransferase, chloroplastic: 100192196, 123128790, 123145931; aspartate aminotransferase, cytoplasmic: 100136994, 123062118, 123079235; aspartate aminotransferase, mitochondrial: 123131642, 123135434, 123143024, 123147957, 123160631, 123168711.
- Pyruvate <=> Mercaptopyruvate. Mercaptopyruvate + Thioredoxin <=> Hydrogen sulfide + Pyruvate + Thioredoxin disulfide (R03105, EC 2.8.1.2). Catalysed by thiosulfate/3-mercaptopyruvate sulfurtransferase: 123045816, 123053703, 123102260, 123110484, 123119443, 123132410, 123132412, 123136487, 123136488, 123143974, 123189577, 543057.
- D-Cysteine <=> Pyruvate. D-Cysteine + H2O <=> Hydrogen sulfide + Ammonia + Pyruvate (R01874, EC 4.4.1.15). Catalysed by D-cysteine desulfhydrase: 123061803, 123065561, 123069004, 123074177, 123078901, 123105528, 123117327, 123125850, 123128505, 123138379, 123145635.
- 3-Sulfinylpyruvate <=> 3-Sulfino-L-alanine. 3-Sulfino-L-alanine + 2-Oxoglutarate <=> 3-Sulfinylpyruvate + L-Glutamate (R02619, EC 2.6.1.1). Catalysed by aspartate aminotransferase, chloroplastic: 100192196, 123128790, 123145931; aspartate aminotransferase, cytoplasmic: 100136994, 123062118, 123079235; aspartate aminotransferase, mitochondrial: 123131642, 123135434, 123143024, 123147957, 123160631, 123168711.
- L-Cysteine + [Enzyme]-cysteine <=> [Enzyme]-S-sulfanylcysteine. [Enzyme]-cysteine + L-Cysteine <=> [Enzyme]-S-sulfanylcysteine + L-Alanine (R07460, EC 2.8.1.7). Catalysed by cysteine desulfurase: 123103523, 123111738, 123121291.
- 3-Sulfino-L-alanine <=> Hypotaurine. 3-Sulfino-L-alanine <=> Hypotaurine + CO2 (R02466, EC 4.1.1.15). Catalysed by glutamate decarboxylase: 123041455, 123045593, 123049436, 123053432, 123059574, 123059834, 123066916, 123067006, 123068277, 123075872, 123076833, 123082841, 123085230, 123087067, 123090897, 123092844, 123095925, 123100106, 123185528, 123189339.
- Taurine <=> L-Cysteate. L-Cysteate <=> Taurine + CO2 (R01682, EC 4.1.1.15). Catalysed by glutamate decarboxylase: 123041455, 123045593, 123049436, 123053432, 123059574, 123059834, 123066916, 123067006, 123068277, 123075872, 123076833, 123082841, 123085230, 123087067, 123090897, 123092844, 123095925, 123100106, 123185528, 123189339.
- Hypotaurine <=> Taurine. Hypotaurine + NADPH + H+ + Oxygen <=> Taurine + NADP+ + H2O (R12959, EC 1.8.1.-). Catalysed by dimethylaniline monooxygenase (N-oxide forming) / hypotaurine monooxygenase: 123039073, 123040374, 123040376, 123040377, 123040380, 123048497, 123051310, 123081529, 123081530, 123081532, 123081533, 123089277, 123089278, 123089279, 123089280, 123089282, 123089283, 123089284, 123100343, 123100345, 123100346, 123100347, 123100348, 123104714, 123104716, 123104717, 123106963, 123107644, 123112995, 123112996, 123113000, 123116076, 123116787, 123122507, 123122508, 123122510, 123125364, 123149793, 123159406, 123161785, 123161968, 123162631, 123166749, 123167772, 123174230, 123174233, 123175468, 123176239, 123177291, 123177522, 123180585, 123184516, 123187261.
- Mercaptopyruvate <=> L-Cysteine. L-Cysteine + 2-Oxoglutarate <=> Mercaptopyruvate + Glutamate (R00896, EC 2.6.1.1). Catalysed by aspartate aminotransferase, chloroplastic: 100192196, 123128790, 123145931; aspartate aminotransferase, cytoplasmic: 100136994, 123062118, 123079235; aspartate aminotransferase, mitochondrial: 123131642, 123135434, 123143024, 123147957, 123160631, 123168711.
- Phosphoenolpyruvate <=> Pyruvate. Nucleoside triphosphate + Pyruvate <=> NDP + Phosphoenolpyruvate (R02320, EC 2.7.1.40). Catalysed by pyruvate kinase: 123044845, 123047406, 123051905, 123052685, 123055209, 123061107, 123061644, 123069694, 123070270, 123078179, 123078713, 123085742, 123086547, 123087306, 123090631, 123091386, 123092259, 123095662, 123096357, 123097599, 123103025, 123111195, 123113040, 123120278, 123127923, 123180560, 123181626, 123188631, 123191042.
- Oxaloacetate <=> L-Aspartate. L-Aspartate + H2O + Oxygen <=> Oxaloacetate + Ammonia + Hydrogen peroxide (R00357, EC 1.4.3.16). Catalysed by L-aspartate oxidase: 123132096, 123136118, 123143631.
- Glyoxylate <=> Glycolate. Glycolate + NAD+ <=> Glyoxylate + NADH + H+ (R00717, EC 1.1.1.29). Catalysed by glycerate dehydrogenase: 123131541, 123135337, 123142882.
- 2-Oxoglutarate <=> Succinyl-CoA. 2-Oxoglutarate + CoA + NAD+ <=> Succinyl-CoA + CO2 + NADH + H+ (R08549, EC 1.2.1.105). Catalysed by 2-oxoglutarate dehydrogenase E1 component: 123043482, 123045313, 123051342, 123053148, 123187295, 123189063; dihydrolipoyl dehydrogenase: 123038214, 123038886, 123108104, 123113336, 123114079, 123180227, 123180580, 123180603, 123189229; 2-oxoglutarate dehydrogenase E2 component (dihydrolipoamide succinyltransferase): 123043269, 123051135, 123086904, 123091065, 123096080, 123187089.
- trans,trans-Farnesyl diphosphate <=> Squalene. 2 trans,trans-Farnesyl diphosphate + NADPH + H+ <=> Squalene + 2 Diphosphate + NADP+ (R06223, EC 2.5.1.21). Catalysed by farnesyl-diphosphate farnesyltransferase: 123105516, 123113831, 123123327.
- Lanosterol <=> 4,4-Dimethyl-5alpha-cholesta-8,14,24-trien-3beta-ol. Lanosterol + 6 Reduced ferredoxin + 6 H+ + 3 Oxygen <=> 4,4-Dimethyl-5alpha-cholesta-8,14,24-trien-3beta-ol + Formate + 6 Oxidized ferredoxin + 4 H2O (R12323, EC 1.14.15.36). Catalysed by sterol 14alpha-demethylase: 123038761, 123039975, 123040112, 123043241, 123048215, 123048277, 123048512, 123049129, 123051110, 123056613, 123064331, 123067667, 123074048, 123075309, 123076015, 123086443, 123089615, 123089617, 123089618, 123089804, 123089860, 123090354, 123091557, 123096508, 123100632, 123100717, 123100829, 123101880, 123101938, 123101939, 123101944, 123106269, 123110066, 123115397, 123115399, 123115526, 123119044, 123119068, 123124059, 123124070, 123124071, 123160214, 123163206, 123187057, 123188223, 123191311.
- Zymosterol <=> 5alpha-Cholesta-7,24-dien-3beta-ol (R04804, EC 5.3.3.5). Catalysed by cholestenol Delta-isomerase: 123060184, 123068681, 123077191, 123087851, 123106275, 123106276, 123115513, 123115514, 123115515, 123115525, 123124072, 123124073, 123164430.
- Desmosterol <=> Cholesterol. Cholesterol + NADP+ <=> Desmosterol + H+ + NADPH (R01457, EC 1.3.1.72). Catalysed by Delta24-sterol reductase: 123149858, 123162501, 123168911.
- 7-Dehydrodesmosterol <=> 7-Dehydrocholesterol. 7-Dehydrodesmosterol + NADPH + H+ <=> 7-Dehydrocholesterol + NADP+ (R07507, EC 1.3.1.72). Catalysed by Delta24-sterol reductase: 123149858, 123162501, 123168911.
- Lathosterol <=> 5alpha-Cholesta-7,24-dien-3beta-ol. Lathosterol + NADP+ <=> 5alpha-Cholesta-7,24-dien-3beta-ol + NADPH + H+ (R05703, EC 1.3.1.72). Catalysed by Delta24-sterol reductase: 123149858, 123162501, 123168911.
- 2-Methylpropanoyl-CoA <=> 2-Methylprop-2-enoyl-CoA. 2-Methylpropanoyl-CoA + Acceptor <=> 2-Methylprop-2-enoyl-CoA + Reduced acceptor (R02661, EC 1.3.8.7). Catalysed by acyl-CoA dehydrogenase: 123043715, 123051574, 123187505.
- 2-Methylprop-2-enoyl-CoA <=> (S)-3-Hydroxyisobutyryl-CoA. 2-Methylprop-2-enoyl-CoA + H2O <=> (S)-3-Hydroxyisobutyryl-CoA (R04224, EC 4.2.1.17). Catalysed by enoyl-CoA hydratase: 123085682, 123092350, 123097662.
- (S)-3-Hydroxyisobutyryl-CoA <=> (S)-3-Hydroxyisobutyrate. (S)-3-Hydroxyisobutyryl-CoA + H2O <=> CoA + (S)-3-Hydroxyisobutyrate (R05064, EC 3.1.2.4). Catalysed by 3-hydroxyisobutyryl-CoA hydrolase: 123049974, 123051740, 123062071, 123070795, 123079184, 123125516, 123127713, 123148114, 123156133, 123167514, 123181443, 123181610.
- (S)-3-Hydroxyisobutyrate <=> (S)-Methylmalonate semialdehyde. (S)-3-Hydroxyisobutyrate + NAD+ <=> (S)-Methylmalonate semialdehyde + NADH + H+ (R05066, EC 1.1.1.31). Catalysed by 3-hydroxyisobutyrate dehydrogenase: 123048448, 123061954, 123068482, 123070649, 123079063, 123146185, 123183134, 123184478; 3-hydroxyisobutyrate/3-hydroxypropionate dehydrogenase: 123154424, 123159992, 123167292.
- (S)-Methylmalonate semialdehyde <=> Propanoyl-CoA. (S)-Methylmalonate semialdehyde + CoA + NAD+ <=> Propanoyl-CoA + CO2 + NADH + H+ (R00935, EC 1.2.1.27). Catalysed by malonate-semialdehyde dehydrogenase (acetylating) / methylmalonate-semialdehyde dehydrogenase: 123054685, 123190536, 543101.
- (S)-Methylmalonate semialdehyde <=> Methylmalonate. (S)-Methylmalonate semialdehyde + NAD+ + H2O <=> Methylmalonate + NADH + H+ (R03869, EC 1.2.1.3). Catalysed by aldehyde dehydrogenase (NAD+): 123046171, 123054052, 123086691, 123090531, 123090535, 123091307, 123096283, 123102835, 123111064, 123120057, 123127862, 123128273, 123137778, 123137781, 123144959, 123144961, 123145386, 123150072, 123155636, 123169885, 123189943; aldehyde dehydrogenase family 7 member A1: 100682438, 123111970, 123121538.
- 2-Methylpropanoyl-CoA <=> [Dihydrolipoyllysine-residue (2-methylpropanoyl)transferase] S-(2-methylpropanoyl)dihydrolipoyllysine. 2-Methylpropanoyl-CoA + Enzyme N6-(dihydrolipoyl)lysine <=> CoA + [Dihydrolipoyllysine-residue (2-methylpropanoyl)transferase] S-(2-methylpropanoyl)dihydrolipoyllysine (R02662, EC 2.3.1.168). Catalysed by 2-oxoisovalerate dehydrogenase E2 component (dihydrolipoyl transacylase): 123051321, 123187273.
- (9Z,12Z,15Z)-Octadecatrienoic acid <=> Phosphatidylcholine. Phosphatidylcholine + H2O <=> 1-Acyl-sn-glycero-3-phosphocholine + (9Z,12Z,15Z)-Octadecatrienoic acid (R07859, EC 3.1.1.4). Catalysed by secretory phospholipase A2: 123087134, 123090827, 123095837; TAG lipase / steryl ester hydrolase / phospholipase A2 / LPA acyltransferase: 123062136, 123070859, 123079249, 123105587, 123113897, 123123403.
- Phosphatidylcholine <=> Phosphatidate. Phosphatidylcholine + H2O <=> Phosphatidate + Choline (R01310, EC 3.1.4.4). Catalysed by phospholipase D1/2: 123040165, 123049481, 123053030, 123060546, 123065510, 123066312, 123069109, 123077627, 123089555, 123093971, 123099172, 123100595, 123103662, 123104649, 123104906, 123107095, 123108404, 123111887, 123112910, 123114233, 123114460, 123116225, 123121443, 123122430, 123123723, 123123880, 123124853, 123129478, 123130209, 123143052, 123143802, 123147117, 123148175, 123155744, 123163188, 123163195, 123163700, 123163790, 123171299, 123179989, 123180668, 123181388, 123181761, 123182851, 123182923; phospholipase D3/4: 123166778.
- (9Z,12Z,15Z)-Octadecatrienoic acid <=> Phosphatidylcholine. Phosphatidylcholine + H2O <=> 2-Acyl-sn-glycero-3-phosphocholine + (9Z,12Z,15Z)-Octadecatrienoic acid (R07860, EC 3.1.1.32). Catalysed by phospholipase A1: 123046437, 123054281, 123104378, 123112660, 123122153, 123190177.
- Phenylpyruvate <=> 2-Hydroxyphenylacetate. Phenylpyruvate + Oxygen <=> 2-Hydroxyphenylacetate + CO2 (R01372, EC 1.13.11.27). Catalysed by 4-hydroxyphenylpyruvate dioxygenase: 123075985, 123132423, 123136502, 123166129, 780622.
- Phenylpyruvate <=> 2-Hydroxy-3-phenylpropenoate (R01378, EC 5.3.2.1). Catalysed by phenylpyruvate tautomerase: 123103205, 123111397, 123120489, 123148674, 123159229, 123164674.
- 2-Phenylacetamide <=> Phenylacetic acid. 2-Phenylacetamide + H2O <=> Phenylacetic acid + Ammonia (R02540, EC 3.5.1.4). Catalysed by amidase: 123038791, 123040026, 123040032, 123042978, 123043166, 123047495, 123050856, 123051057, 123051066, 123079823, 123124412, 123148111, 123177266, 123183245, 123184254, 123184271, 123184278, 123184281, 123184492, 123191225.
- 3-Fumarylpyruvate <=> Fumarate + Pyruvate. 3-Fumarylpyruvate + H2O <=> Fumarate + Pyruvate (R01085, EC 3.7.1.5). Catalysed by acylpyruvate hydrolase: 123087826, 123094490, 123096134, 123114099, 123123589.
- L-Phenylalanine <=> Phenethylamine. L-Phenylalanine <=> Phenethylamine + CO2 (R00699, EC 4.1.1.28). Catalysed by aromatic-L-amino-acid/L-tryptophan decarboxylase: 123039787, 123042444, 123042445, 123050141, 123050388, 123050389, 123056615, 123058891, 123066046, 123067144, 123067684, 123073661, 123075095, 123075096, 123076403, 123082934, 123083250, 123083251, 123086460, 123086471, 123089769, 123089776, 123100821, 123101854, 123103024, 123111194, 123120269, 123133131, 123140705, 123140709, 123150173, 123152136, 123152137, 123152529, 123164297, 123164463, 123165942, 123168788, 123169195, 123170723, 123186363, 123186364, 123186365.
- L-Tyrosine + 3,4-Dihydroxy-L-phenylalanine <=> Dopaquinone. 3,4-Dihydroxy-L-phenylalanine + L-Tyrosine + Oxygen <=> Dopaquinone + 3,4-Dihydroxy-L-phenylalanine + H2O (R02078, EC 1.10.3.1). Catalysed by polyphenol oxidase: 100037533, 123042120, 123042123, 123050074, 123066832, 123090411, 123100742, 123101851, 123133116, 123143190, 123151850, 123191900, 543131, 543156, 543157.
- 3-(4-Hydroxyphenyl)pyruvate <=> 2-Hydroxy-3-(4-hydroxyphenyl)propenoate (R03342, EC 5.3.2.1). Catalysed by phenylpyruvate tautomerase: 123103205, 123111397, 123120489, 123148674, 123159229, 123164674.
- Mandelonitrile <=> Hydrogen cyanide. Mandelonitrile <=> Hydrogen cyanide + Benzaldehyde (R01767, EC 4.1.2.10). Catalysed by (R)-mandelonitrile lyase: 123154811, 123160447, 123171371.
- Mandelonitrile <=> Prunasin. Prunasin + H2O <=> Mandelonitrile + D-Glucose (R02558, EC 3.2.1.21). Catalysed by beta-glucosidase: 100682423, 123039689, 123039691, 123041525, 123043608, 123047163, 123047464, 123049502, 123050413, 123051480, 123060983, 123062864, 123063233, 123063238, 123063239, 123065828, 123066220, 123066303, 123069478, 123069569, 123071164, 123071710, 123072145, 123072146, 123074396, 123076226, 123078059, 123079521, 123079525, 123079528, 123080056, 123080424, 123080426, 123080428, 123085066, 123085067, 123092342, 123092989, 123098262, 123104173, 123104359, 123104363, 123104364, 123104365, 123104367, 123105032, 123105034, 123107403, 123112412, 123112639, 123112640, 123112643, 123112644, 123112646, 123112647, 123112648, 123113326, 123113328, 123117075, 123121931, 123122133, 123122135, 123122136, 123122137, 123122142, 123122837, 123122838, 123138890, 123148950, 123150602, 123152001, 123155719, 123155994, 123156050, 123162575, 123164015, 123164950, 123166320, 123168678, 123169383, 123189511, 123190822, 123190823, 780590, 780595; beta-glucosidase: 123105032, 123113326, 123122837, 123047410, 123054690, 123055212, 123058238, 123058354, 123062199, 123065299, 123070932, 123078039, 123079319, 123105027, 123105031, 123107833, 123107834, 123113319, 123113322, 123113324, 123116981, 123122831, 123122832, 123122836, 123125556, 123125557, 123135468, 123182203, 123190539, 123191048, 543072; beta-glucosidase: 101290610, 123039210, 123043254, 123046130, 123051120, 123051779, 123054011, 123054012, 123054014, 123054015, 123057415, 123064220, 123065524, 123073553, 123074629, 123087152, 123087153, 123090805, 123090807, 123095814, 123095817, 123099612, 123099613, 123101837, 123152127, 123159905, 123177515, 123187070, 123187072, 123187684, 123189898, 123189900, 123189901.
- Prunasin <=> Amygdalin. Prunasin + D-Glucose <=> Amygdalin + H2O (R02985, EC 3.2.1.21). Catalysed by beta-glucosidase: 100682423, 123039689, 123039691, 123041525, 123043608, 123047163, 123047464, 123049502, 123050413, 123051480, 123060983, 123062864, 123063233, 123063238, 123063239, 123065828, 123066220, 123066303, 123069478, 123069569, 123071164, 123071710, 123072145, 123072146, 123074396, 123076226, 123078059, 123079521, 123079525, 123079528, 123080056, 123080424, 123080426, 123080428, 123085066, 123085067, 123092342, 123092989, 123098262, 123104173, 123104359, 123104363, 123104364, 123104365, 123104367, 123105032, 123105034, 123107403, 123112412, 123112639, 123112640, 123112643, 123112644, 123112646, 123112647, 123112648, 123113326, 123113328, 123117075, 123121931, 123122133, 123122135, 123122136, 123122137, 123122142, 123122837, 123122838, 123138890, 123148950, 123150602, 123152001, 123155719, 123155994, 123156050, 123162575, 123164015, 123164950, 123166320, 123168678, 123169383, 123189511, 123190822, 123190823, 780590, 780595; beta-glucosidase: 123105032, 123113326, 123122837, 123047410, 123054690, 123055212, 123058238, 123058354, 123062199, 123065299, 123070932, 123078039, 123079319, 123105027, 123105031, 123107833, 123107834, 123113319, 123113322, 123113324, 123116981, 123122831, 123122832, 123122836, 123125556, 123125557, 123135468, 123182203, 123190539, 123191048, 543072; beta-glucosidase: 101290610, 123039210, 123043254, 123046130, 123051120, 123051779, 123054011, 123054012, 123054014, 123054015, 123057415, 123064220, 123065524, 123073553, 123074629, 123087152, 123087153, 123090805, 123090807, 123095814, 123095817, 123099612, 123099613, 123101837, 123152127, 123159905, 123177515, 123187070, 123187072, 123187684, 123189898, 123189900, 123189901.
- Caffeate <=> Caffeoyl-CoA. ATP + Caffeate + CoA <=> AMP + Diphosphate + Caffeoyl-CoA (R01943, EC 6.2.1.12). Catalysed by 4-coumarate--CoA ligase: 123044016, 123045214, 123050793, 123051893, 123053047, 123062827, 123062828, 123063356, 123071672, 123072335, 123080020, 123080021, 123082271, 123084909, 123086869, 123086870, 123091109, 123091112, 123091620, 123093174, 123094476, 123096111, 123098443, 123099571, 123099572, 123117904, 123126311, 123128073, 123132517, 123136589, 123137862, 123144103, 123145165, 123149370, 123169286, 123181502, 123187773, 123188959.
- Caffeoyl-CoA <=> Eriodictyol chalcone. Caffeoyl-CoA + 3 Malonyl-CoA <=> Eriodictyol chalcone + 4 CoA + 3 CO2 (R07988, EC 2.3.1.74). Catalysed by chalcone synthase: 100037528, 123040104, 123047221, 123047543, 123048273, 123049880, 123051067, 123051070, 123055015, 123071871, 123073525, 123085598, 123104431, 123104441, 123104448, 123104457, 123104466, 123104469, 123104502, 123123470, 123123471, 123157050, 123159113, 123159780, 123163641, 123179972, 123179973, 123184282, 123186969, 123186993, 123187050, 123190869, 543104.
- Eriodictyol <=> Taxifolin. Eriodictyol + 2-Oxoglutarate + Oxygen <=> Taxifolin + Succinate + CO2 (R03640, EC 1.14.11.9). Catalysed by naringenin 3-dioxygenase: 100192198, 123042301, 123042899, 123186261.
- Taxifolin <=> Quercetin. Taxifolin + 2-Oxoglutarate + Oxygen <=> Quercetin + Succinate + CO2 + H2O (R02160, EC 1.14.20.6). Catalysed by flavonol synthase: 123089513, 123098991, 123108371, 123131062, 123134660, 123141888.
- Quercetin <=> Isoquercitrin. Isoquercitrin + H2O <=> Quercetin + beta-D-Glucose (R13065, EC 3.2.1.21). Catalysed by beta-glucosidase: 123105032, 123113326, 123122837, 123047410, 123054690, 123055212, 123058238, 123058354, 123062199, 123065299, 123070932, 123078039, 123079319, 123105027, 123105031, 123107833, 123107834, 123113319, 123113322, 123113324, 123116981, 123122831, 123122832, 123122836, 123125556, 123125557, 123135468, 123182203, 123190539, 123191048, 543072; beta-glucosidase: 101290610, 123039210, 123043254, 123046130, 123051120, 123051779, 123054011, 123054012, 123054014, 123054015, 123057415, 123064220, 123065524, 123073553, 123074629, 123087152, 123087153, 123090805, 123090807, 123095814, 123095817, 123099612, 123099613, 123101837, 123152127, 123159905, 123177515, 123187070, 123187072, 123187684, 123189898, 123189900, 123189901.
- Taxifolin <=> Dihydrokaempferol. Dihydrokaempferol + [Reduced NADPH---hemoprotein reductase] + Oxygen <=> Taxifolin + [Oxidized NADPH---hemoprotein reductase] + H2O (R03124, EC 1.14.14.82). Catalysed by flavonoid 3'-monooxygenase: 123042898, 123070997, 123101915, 123133137, 123148568, 123162411, 123167460, 123183410.
- Dihydrokaempferol <=> cis-3,4-Leucopelargonidin. cis-3,4-Leucopelargonidin + 2-Oxoglutarate + Oxygen <=> Dihydrokaempferol + Succinate + CO2 + H2O (R06540, EC 1.14.20.4). Catalysed by anthocyanidin synthase: 123042897, 123129885, 123133050, 123140655.
- Caffeate <=> Ferulate. S-Adenosyl-L-methionine + Caffeate <=> S-Adenosyl-L-homocysteine + Ferulate (R03366, EC 2.1.1.68). Catalysed by caffeic acid 3-O-methyltransferase / acetylserotonin O-methyltransferase / flavone 3'-O-methyltransferase: 123147740, 123177153, 123178260.
- Ferulate <=> Feruloyl-CoA. ATP + Ferulate + CoA <=> AMP + Diphosphate + Feruloyl-CoA (R02194, EC 6.2.1.12). Catalysed by 4-coumarate--CoA ligase: 123044016, 123045214, 123050793, 123051893, 123053047, 123062827, 123062828, 123063356, 123071672, 123072335, 123080020, 123080021, 123082271, 123084909, 123086869, 123086870, 123091109, 123091112, 123091620, 123093174, 123094476, 123096111, 123098443, 123099571, 123099572, 123117904, 123126311, 123128073, 123132517, 123136589, 123137862, 123144103, 123145165, 123149370, 123169286, 123181502, 123187773, 123188959.
- 5-Hydroxyferuloyl-CoA <=> 5-Hydroxyconiferaldehyde. 5-Hydroxyferuloyl-CoA + NADPH + H+ <=> 5-Hydroxyconiferaldehyde + CoA + NADP+ (R06569, EC 1.2.1.44). Catalysed by cinnamoyl-CoA reductase: 100127082, 123087591, 123101614, 123102338, 123103319, 123106597, 123112098, 123113481, 123114335, 123114336, 123115732, 123115733, 123117055, 123119527, 123119528, 123120738, 123123830, 123123832, 123128924, 123129792, 123131297, 123131300, 123131303, 123132474, 123134969, 123134972, 123134973, 123134975, 123134986, 123134987, 123136544, 123142124, 123142127, 123142130, 123142143, 123142749, 123144051, 123150180, 123158330, 123158355, 123167495, 123167496, 542866, 543055.
- 5-Hydroxyferuloyl-CoA <=> Sinapoyl-CoA. 5-Hydroxyferuloyl-CoA + S-Adenosyl-L-methionine <=> Sinapoyl-CoA + S-Adenosyl-L-homocysteine (R06578, EC 2.1.1.104). Catalysed by caffeoyl-CoA O-methyltransferase: 123107218, 123124986, 123150226, 123159425, 123165759.
- Sinapoyl-CoA <=> Sinapoyl aldehyde. Sinapoyl aldehyde + CoA + NADP+ <=> Sinapoyl-CoA + NADPH + H+ (R02220, EC 1.2.1.44). Catalysed by cinnamoyl-CoA reductase: 100127082, 123087591, 123101614, 123102338, 123103319, 123106597, 123112098, 123113481, 123114335, 123114336, 123115732, 123115733, 123117055, 123119527, 123119528, 123120738, 123123830, 123123832, 123128924, 123129792, 123131297, 123131300, 123131303, 123132474, 123134969, 123134972, 123134973, 123134975, 123134986, 123134987, 123136544, 123142124, 123142127, 123142130, 123142143, 123142749, 123144051, 123150180, 123158330, 123158355, 123167495, 123167496, 542866, 543055.
- Ferulate <=> 5-Hydroxyferulic acid. Ferulate + NADPH + H+ + Oxygen <=> 5-Hydroxyferulic acid + NADP+ + H2O (R07440, EC 1.14.13.-). Catalysed by ferulate-5-hydroxylase: 123041719, 123042291, 123047646, 123048551, 123050225, 123054048, 123064615, 123064858, 123065175, 123067211, 123073850, 123074016, 123084354, 123097237, 123124928, 123151944, 123161050, 123162481, 123164162, 123171565, 123181296, 123184208, 123185782, 123186248.
- 5-Hydroxyferulic acid <=> Sinapate. S-Adenosyl-L-methionine + 5-Hydroxyferulic acid <=> S-Adenosyl-L-homocysteine + Sinapate (R02379, EC 2.1.1.68). Catalysed by caffeic acid 3-O-methyltransferase / acetylserotonin O-methyltransferase / flavone 3'-O-methyltransferase: 123147740, 123177153, 123178260.
- Sinapate <=> Sinapoyl-CoA. ATP + Sinapate + CoA <=> AMP + Diphosphate + Sinapoyl-CoA (R02221, EC 6.2.1.12). Catalysed by 4-coumarate--CoA ligase: 123044016, 123045214, 123050793, 123051893, 123053047, 123062827, 123062828, 123063356, 123071672, 123072335, 123080020, 123080021, 123082271, 123084909, 123086869, 123086870, 123091109, 123091112, 123091620, 123093174, 123094476, 123096111, 123098443, 123099571, 123099572, 123117904, 123126311, 123128073, 123132517, 123136589, 123137862, 123144103, 123145165, 123149370, 123169286, 123181502, 123187773, 123188959.
- 5-Hydroxyferulic acid <=> 5-Hydroxyferuloyl-CoA. 5-Hydroxyferulic acid + CoA + ATP <=> 5-Hydroxyferuloyl-CoA + AMP + Diphosphate (R06583, EC 6.2.1.12). Catalysed by 4-coumarate--CoA ligase: 123044016, 123045214, 123050793, 123051893, 123053047, 123062827, 123062828, 123063356, 123071672, 123072335, 123080020, 123080021, 123082271, 123084909, 123086869, 123086870, 123091109, 123091112, 123091620, 123093174, 123094476, 123096111, 123098443, 123099571, 123099572, 123117904, 123126311, 123128073, 123132517, 123136589, 123137862, 123144103, 123145165, 123149370, 123169286, 123181502, 123187773, 123188959.

This pathway is Metabolic pathways - Triticum aestivum (bread wheat).
KEGG pathway taes01100
